Glycine, serine, alanine, and threonine metabolism in Eggerthella lenta DSM 2243
Subsystem of AGORA 1.03 Eggerthella lenta DSM 2243, a genome-scale metabolic model of Eggerthella lenta DSM 2243. It holds 12 reactions and 15 genes.

- L-2-amino-3-oxobutanoic acid + H+ => ammonioacetone + CO2 in the cytosol. L-2-amino-3-oxobutanoate decarboxylation (spontaneous) (EC 1.1.1.381), no gene assigned.
- L-aspartate(1-) + ATP => 4-Phospho-L-aspartate + ADP in the cytosol. aspartate kinase, irreversible, encoded by g.1738.peg.2593.
- L-Aspartate 4-semialdehyde + NADP+ + phosphate <=> 4-Phospho-L-aspartate + H+ + NADPH in the cytosol. aspartate-semialdehyde dehydrogenase (EC 1.2.1.11), encoded by g.1738.peg.2015.
- L-homoserine + NAD+ <=> L-Aspartate 4-semialdehyde + H+ + NADH in the cytosol. homoserine dehydrogenase (NADH), encoded by g.1738.peg.589.
- L-homoserine + NADP+ <=> L-Aspartate 4-semialdehyde + H+ + NADPH in the cytosol. homoserine dehydrogenase (NADPH) (EC 1.1.1.3), encoded by g.1738.peg.589.
- ATP + L-homoserine => ADP + H+ + O-phosphonato-L-homoserine(2-) in the cytosol. homoserine kinase (EC 2.7.1.39), encoded by 479437.5.peg.1499 or g.1738.peg.844.
- H2O + O-phosphonato-L-homoserine(2-) => phosphate + L-threonine in the cytosol. Threonine Synthase (EC 4.2.3.1), encoded by g.1738.peg.909.
- L-threonine <=> acetaldehyde + Glycine in the cytosol. Threonine Aldolase, encoded by g.1738.peg.175.
- L-serine + 5,6,7,8-Tetrahydrofolate <=> Glycine + H2O + 5,10-Methylenetetrahydrofolate in the cytosol. Glycine Hydroxymethyltransferase, Reversible (EC 2.1.2.1), encoded by g.1738.peg.1617.
- 3-Phospho-D-glycerate + NAD+ <=> 3-phosphonatooxypyruvate(3-) + H+ + NADH in the cytosol. 3-Phospho-D-glycerateNAD+ 2-oxidoreductase, encoded by 479437.5.peg.1938 or g.1738.peg.2892 or g.1738.peg.2740 or g.1738.peg.1258.
- 3-phosphonatooxypyruvate(3-) + L-glutamate(1-) => 2-Oxoglutarate + O-Phospho-L-serine in the cytosol. Phosphoserine Transaminase (EC 2.6.1.52), encoded by g.1738.peg.1711.
- H2O + O-Phospho-L-serine => phosphate + L-serine in the cytosol. Phosphoserine Phosphatase (L-Serine) (EC 3.1.3.3), encoded by 479437.5.peg.1311 or 479437.5.peg.1499 or 479437.5.peg.501.